One subsystem of AGORA2 Streptococcus vestibularis F0396, a genome-scale metabolic model of Streptococcus vestibularis F0396, version 2.01: 3 reactions and 1 gene.

1. Myo-Inositol 1-Phosphatase, EC 3.1.3.25
   H2O + 1D-myo-inositol 1-phosphate(2-) => myo-inositol + phosphate  (cytosol)
   Genes: g.3655.peg.1170
   Rhea 27673; KEGG R01185; MetaNetX MNXR101570

2. Myo-Inositol 3-Phosphatase, EC 3.1.3.25
   H2O + 1D-myo-inositol 3-phosphate(2-) => myo-inositol + phosphate  (cytosol)
   Genes: g.3655.peg.1170
   Rhea 30742; KEGG R01187; MetaNetX MNXR101574

3. Myo-Inositol 4-Phosphatase, EC 3.1.3.25
   H2O + 1D-myo-inositol 4-phosphate(2-) => myo-inositol + phosphate  (cytosol)
   Genes: g.3655.peg.1170
   Rhea 30738; KEGG R01186; MetaNetX MNXR101579

Subsystem: Inositol phosphate metabolism